A KEGG organism pathway
Organism: Clostridium acetobutylicum DSM 1731 (Prokaryotes > Bacteria > Clostridia > Clostridium)
Derived from the reference map by orthology, which does not show that the pathway is active here.

[Reaction sequence 1 (genes listed for only part of it)]
Step 1: CO2 + D-Ribulose 1,5-bisphosphate => 3-Phospho-D-glycerate. Reaction R00024. No gene is listed for this step.
Step 2: 3-Phospho-D-glycerate => 3-Phospho-D-glyceroyl phosphate. ATP + 3-Phospho-D-glycerate <=> ADP + 3-Phospho-D-glyceroyl phosphate (R01512, EC 2.7.2.3). Catalysed by phosphoglycerate kinase: pgk (SMB_G0724).
Step 3: 3-Phospho-D-glyceroyl phosphate => D-Glyceraldehyde 3-phosphate. D-Glyceraldehyde 3-phosphate + Orthophosphate + NAD+ <=> 3-Phospho-D-glyceroyl phosphate + NADH + H+ (R01061, EC 1.2.1.12). Catalysed by glyceraldehyde 3-phosphate dehydrogenase (phosphorylating): gapC (SMB_G0723).
Step 4: D-Glyceraldehyde 3-phosphate <=> Glycerone phosphate (R01015, EC 5.3.1.1). Catalysed by triosephosphate isomerase (TIM): tpiA (SMB_G0725).
Step 5: D-Glyceraldehyde 3-phosphate + Glycerone phosphate => D-Fructose 1,6-bisphosphate. D-Fructose 1,6-bisphosphate <=> Glycerone phosphate + D-Glyceraldehyde 3-phosphate (R01068, EC 4.1.2.13). Catalysed by fructose-bisphosphate aldolase, class I: alf (SMB_P063); fructose-bisphosphate aldolase, class II: fba (SMB_G0843).
Step 6: D-Fructose 1,6-bisphosphate => D-Fructose 6-phosphate. D-Fructose 1,6-bisphosphate + H2O <=> D-Fructose 6-phosphate + Orthophosphate (R00762, EC 3.1.3.11). Catalysed by fructose-1,6-bisphosphatase II: glpX (SMB_G1106); fructose-1,6-bisphosphatase III: fbp (SMB_G1597).
Step 7: D-Fructose 6-phosphate + D-Glyceraldehyde 3-phosphate <=> D-Erythrose 4-phosphate + D-Xylulose 5-phosphate (R01067, EC 2.2.1.1). Catalysed by transketolase: tkt (SMB_G0961), tkt (SMB_G1371).
Step 8: D-Erythrose 4-phosphate + Glycerone phosphate => Sedoheptulose 1,7-bisphosphate. Sedoheptulose 1,7-bisphosphate <=> Glycerone phosphate + D-Erythrose 4-phosphate (R01829, EC 4.1.2.13). Catalysed by fructose-bisphosphate aldolase, class I: alf; fructose-bisphosphate aldolase, class II: fba.
Step 9: From the product of step 7: D-Erythrose 4-phosphate + D-Fructose 6-phosphate => Sedoheptulose 7-phosphate + D-Glyceraldehyde 3-phosphate. Sedoheptulose 7-phosphate + D-Glyceraldehyde 3-phosphate <=> D-Erythrose 4-phosphate + D-Fructose 6-phosphate (R08575, EC 2.2.1.2). Catalysed by transaldolase: tal (SMB_G1370).
Step 10: From the product of step 8: Sedoheptulose 1,7-bisphosphate => Sedoheptulose 7-phosphate. Reaction R01845. No gene is listed for this step.
Step 11: Sedoheptulose 7-phosphate + D-Glyceraldehyde 3-phosphate <=> D-Ribose 5-phosphate + D-Xylulose 5-phosphate (R01641, EC 2.2.1.1). Catalysed by transketolase: tkt.
Step 12: D-Ribose 5-phosphate <=> D-Ribulose 5-phosphate (R01056, EC 5.3.1.6). Catalysed by ribose 5-phosphate isomerase A: rpiA (SMB_G1456); ribose 5-phosphate isomerase B: SMB_G0742, rpiB (SMB_G2916).
Step 13: From the product of step 11: D-Xylulose 5-phosphate => D-Ribulose 5-phosphate. D-Ribulose 5-phosphate <=> D-Xylulose 5-phosphate (R01529, EC 5.1.3.1). Catalysed by ribulose-phosphate 3-epimerase: rpe (SMB_G1755).
Step 14: D-Ribulose 5-phosphate => D-Ribulose 1,5-bisphosphate. Reaction R01523. No gene is listed for this step.

The pathway described above: Carbon fixation in photosynthetic organisms - Clostridium acetobutylicum DSM 1731
KEGG pathway cae00710
Class: Metabolism > Energy metabolism
